One subsystem of AGORA 1.03 Lactobacillus coryniformis subsp. coryniformis CECT 5711, a genome-scale metabolic model of Lactobacillus coryniformis subsp. coryniformis CECT 5711: 3 reactions and 3 genes.

1. glucosyltransferase III (LPS core synthesis)
   glucosyl-galactosyl-glucosyl-inner core oligosaccharide lipid A + UDPglucose -> glucosyl-glucosyl-galactosyl-glucosyl-inner core oligosaccharide lipid A + H+ + UDP  (cytosol)
   Genes: g.25201.CDS.2638

2. 3-deoxy-manno-octulosonate cytidylyltransferase, EC 2.7.7.38
   CTP + 3-Deoxy-D-manno-2-octulosonate -> CMP-3-deoxy-D-manno-octulosonate + Diphosphate  (cytosol)
   Genes: g.25201.CDS.626

3. dTDP-4-dehydrorhamnose reductase, reversible
   dTDP-4-dehydro-6-deoxy-L-mannose(2-) + H+ + NADPH <-> dTDP-L-rhamnose + NADP+  (cytosol)
   Genes: g.25201.CDS.2818 or g.25201.CDS.2818

Subsystem: Lipopolysaccharide biosynthesis